One subsystem of bin1 (pavan-kumar-s/community_modelling), a genome-scale metabolic model of an organism or community that the file does not name: 5 reactions and 7 genes.

reaction | equation | compartment | EC | gene rule | PMID
N-Acetyl-D-glucosamine-6-phosphate amidohydrolase | H2O + N-Acetyl-D-glucosamine 6-phosphate => Acetate + D-Glucosamine phosphate | cytosol | 3.5.1.25, 3.5.1.80 | NODE_2_668994_670097 or NODE_3_460395_459265 | -
N-Acetyl-D-galactosamine 6-phosphate amidohydrolase | H2O + N-Acetyl-D-galactosamine 6-phosphate <=> Acetate + D-Galactosamine 6-phosphate | cytosol | 3.5.1.25, 3.5.1.80 | NODE_2_668994_670097 or NODE_3_460395_459265 | -
rxn11877 | H2O + D-Galactosamine 6-phosphate => H+ + NH3 + D-Tagatose 6-phosphate | cytosol | 5.3.1.- | NODE_2_670407_671558 | -
ATP:D-tagatose-6-phosphate 1-phosphotransferase | ATP + D-Tagatose 6-phosphate => H+ + ADP + D-Tagatose 1,6-biphosphate | cytosol | 2.7.1.11 | NODE_1_169353_170276 or NODE_35_35217_34258 | -
D-tagatose 1,6-bisphosphate D-glyceraldehyde-3-phosphate-lyase (glycerone-phosphate-forming) | D-Tagatose 1,6-biphosphate <=> Glycerone-phosphate + Glyceraldehyde3-phosphate | cytosol | 4.1.2.40 | NODE_2_671574_672425 and NODE_2_665088_666362 | -

Subsystem: N-acetyl-D-galactosamine degradation